NAD metabolism in Staphylococcus epidermidis NIHLM021
Subsystem of AGORA2 Staphylococcus epidermidis NIHLM021, a genome-scale metabolic model of Staphylococcus epidermidis NIHLM021, version 2.01. It holds 12 reactions and 11 genes.

reaction | equation | compartment | EC | gene rule | PMID
NAD Kinase | ATP + Nicotinamide adenine dinucleotide => ADP + proton + Nicotinamide adenine dinucleotide phosphate | cytosol | 2.7.1.23 | HMPREF9982_RS10660 | -
NAD kinase (dTTP) | dTTP + Nicotinamide adenine dinucleotide => dTDP + proton + Nicotinamide adenine dinucleotide phosphate | cytosol | 2.7.1.23 | HMPREF9982_RS10660 | -
nicotinamide-nucleotide adenylyltransferase | ATP + proton + NMN => Nicotinamide adenine dinucleotide + Diphosphate | cytosol | 2.7.7.1, 2.7.7.18 | HMPREF9982_RS07045 | -
NMN phosphatase | ADP + proton + NMN => ATP + N-Ribosylnicotinamide | cytosol | 3.1.3.2 | HMPREF9982_RS11385 | -
Purine-Nucleoside Phosphorylase | hydrogenphosphate + N-Ribosylnicotinamide <=> proton + Nicotinamide + alpha-D-Ribose 1-phosphate | cytosol | 2.4.2.-, 2.4.2.1 | HMPREF9982_RS01030 or deoD | -
nicotinamidase | Water + Nicotinamide => Nicotinate + Ammonium | cytosol | 3.5.1.19 | HMPREF9982_RS03310 | -
NAPRTase | proton + Nicotinate + 5-Phospho-alpha-D-ribose 1-diphosphate => Nicotinate D-ribonucleotide + Diphosphate | cytosol | 2.4.2.11 | EQW00_RS04735 or HMPREF9982_RS03325 | -
Nicotinate-Nucleotide Adenylyltransferase | ATP + proton + Nicotinate D-ribonucleotide => Deamino-NAD+ + Diphosphate | cytosol | 2.7.7.1, 2.7.7.18 | 979212.3.928_4.peg | -
NAD synthase (nh3) | ATP + Deamino-NAD+ + Ammonium => AMP + proton + Nicotinamide adenine dinucleotide + Diphosphate | cytosol | 6.3.1.5, 6.3.5.1 | 979212.3.1723.peg | -
NAD Synthase (Glutamine-Hydrolysing) | ATP + Deamino-NAD+ + L-glutamine + Water => AMP + L-glutamate + proton + Nicotinamide adenine dinucleotide + Diphosphate | cytosol | 6.3.5.1 | purS | -
Nicotinate-nucleotide dimethylbenzimidazole phosphoribosyltransferase | 5,6-Dimethylbenzimidazole + Nicotinate D-ribonucleotide => N1-(5-Phospho-alpha-D-ribosyl)-5,6-dimethylbenzimidazole + proton + Nicotinate | cytosol | 2.4.2.21 | - | -
nucleotide phosphatase | proton + Nicotinate + alpha-D-Ribose 1-phosphate <=> Nicotinate D-ribonucleoside + hydrogenphosphate | cytosol | 2.4.2.1 | HMPREF9982_RS01030 or deoD | -

Genes: HMPREF9982_RS10660, 979212.3.1723.peg, purS, EQW00_RS04735, HMPREF9982_RS03325, HMPREF9982_RS07045, HMPREF9982_RS11385, HMPREF9982_RS03310, 979212.3.928_4.peg, HMPREF9982_RS01030, deoD